# Fatty acid metabolism - Crateriforma spongiae
KEGG pathway cspn01212
Organism: Crateriforma spongiae (Prokaryotes > Bacteria > Planctomycetota > Crateriforma)
The steps and any description are KEGG's general ones. This genome's genes are matched to them by orthology.
Only part of this genome's gene assignments is listed here.
Class: Pathway map

Reactions:
  Acetyl-[acyl-carrier protein] + Malonyl-[acyl-carrier protein] => Acetoacetyl-[acp]. Acetyl-[acyl-carrier protein] + Malonyl-[acyl-carrier protein] <=> Acetoacetyl-[acp] + CO2 + Acyl-carrier protein (R04355, EC 2.3.1.179). Catalysed by 3-oxoacyl-[acyl-carrier-protein] synthase II: ACLV6H_03820.
  Butyryl-[acp] + Malonyl-[acyl-carrier protein] => 3-Oxohexanoyl-[acp]. Butyryl-[acp] + Malonyl-[acyl-carrier protein] <=> 3-Oxohexanoyl-[acp] + CO2 + Acyl-carrier protein (R04952, EC 2.3.1.179). Catalysed by 3-oxoacyl-[acyl-carrier-protein] synthase II: ACLV6H_03820.
  Hexanoyl-[acp] + Malonyl-[acyl-carrier protein] => 3-Oxooctanoyl-[acp]. Hexanoyl-[acp] + Malonyl-[acyl-carrier protein] <=> 3-Oxooctanoyl-[acp] + CO2 + Acyl-carrier protein (R04957, EC 2.3.1.179). Catalysed by 3-oxoacyl-[acyl-carrier-protein] synthase II: ACLV6H_03820.
  Octanoyl-[acp] + Malonyl-[acyl-carrier protein] => 3-Oxodecanoyl-[acp]. Octanoyl-[acp] + Malonyl-[acyl-carrier protein] <=> 3-Oxodecanoyl-[acp] + CO2 + Acyl-carrier protein (R04960, EC 2.3.1.179). Catalysed by 3-oxoacyl-[acyl-carrier-protein] synthase II: ACLV6H_03820.
  Decanoyl-[acp] + Malonyl-[acyl-carrier protein] => 3-Oxododecanoyl-[acp]. Decanoyl-[acp] + Malonyl-[acyl-carrier protein] <=> 3-Oxododecanoyl-[acp] + CO2 + Acyl-carrier protein (R04963, EC 2.3.1.179). Catalysed by 3-oxoacyl-[acyl-carrier-protein] synthase II: ACLV6H_03820.
  Dodecanoyl-[acyl-carrier protein] + Malonyl-[acyl-carrier protein] => 3-Oxotetradecanoyl-[acp]. Dodecanoyl-[acyl-carrier protein] + Malonyl-[acyl-carrier protein] <=> 3-Oxotetradecanoyl-[acp] + CO2 + Acyl-carrier protein (R04726, EC 2.3.1.179). Catalysed by 3-oxoacyl-[acyl-carrier-protein] synthase II: ACLV6H_03820.
  Tetradecanoyl-[acp] + Malonyl-[acyl-carrier protein] => 3-Oxohexadecanoyl-[acp]. Tetradecanoyl-[acp] + Malonyl-[acyl-carrier protein] <=> 3-Oxohexadecanoyl-[acp] + CO2 + Acyl-carrier protein (R04968, EC 2.3.1.179). Catalysed by 3-oxoacyl-[acyl-carrier-protein] synthase II: ACLV6H_03820.
  Acetyl-CoA => Malonyl-CoA. ATP + Acetyl-CoA + HCO3- <=> ADP + Orthophosphate + Malonyl-CoA (R00742, EC 6.4.1.2). Catalysed by acetyl-CoA carboxylase, biotin carboxylase subunit: accC (ACLV6H_16935); acetyl-CoA carboxylase carboxyl transferase subunit beta: accD (ACLV6H_02350); acetyl-CoA carboxylase biotin carboxyl carrier protein: accB (ACLV6H_16930).
  Hexadecanoyl-[acp] => 3-Oxostearoyl-[acp]. Hexadecanoyl-[acp] + Malonyl-[acyl-carrier protein] <=> 3-Oxostearoyl-[acp] + Acyl-carrier protein + CO2 (R07762, EC 2.3.1.179). Catalysed by 3-oxoacyl-[acyl-carrier-protein] synthase II: ACLV6H_03820.

Modules complete in this genome:
  Fatty acid biosynthesis, elongation (M00083)
